Coenzyme M Biosynthesis in an organism or community that the file does not name
Subsystem of 2015_07_15_model (marichards/methanococcus), a genome-scale metabolic model of an organism or community that the file does not name. It holds 5 reactions and 5 genes.

1. (2R)-O-phospho-3-sulfolactate sulfo-lyase, EC 4.4.1.19
   Sulfite + Phosphoenolpyruvate -> 2R-Phosphosulfolactate  (cytosol)
   Genes: mmp0273

2. (R)-2-phospho-3-sulfolactate phosphohydrolase, EC 3.1.3.71
   H2O + 2R-Phosphosulfolactate -> H + Phosphate + (2R)-3-sulfolactate  (cytosol)
   Genes: mmp0161

3. (R)-2-hydroxyacid:NAD+ oxidoreductase, EC 1.1.1.272
   NAD + (2R)-3-sulfolactate <-> H + NADH + 3-sulfopyruvate  (cytosol)
   Genes: mmp1133

4. sulfopyruvate carboxy-lyase, EC 4.1.1.79
   H + 3-sulfopyruvate -> CO2 + sulfoacetaldehyde  (cytosol)
   Genes: mmp0411 and mmp1689

5. Coenzyme M synthesis
   H2S + H2 + sulfoacetaldehyde -> H2O + CoM  (cytosol)